Organism: Bos taurus
Category: Metabolic

## Summary
A triglyceride (TG, triacylglycerol, TAG, or triacylglyceride) is an ester derived from glycerol and three fatty acids. Triglycerides are the main constituents of body fat in humans and other animals, as well as vegetable fat. They are also present in the blood to enable the bidirectional transference of adipose fat and blood glucose from the liver, and are a major component of human skin oils (Wikipedia). De novo biosynthesis of triglycerides is also known as the phosphatidic acid pathway, and it is mainly associated with the liver and adipose tissue. All membrane-localized enzymes are coloured dark green in the image. First, dihydroxyacetone phosphate (or glycerone phosphate) from glycolysis is used by the cytosolic enzyme glycerol-3-phosphate dehydrogenase [NAD(+)] to synthesize sn-glycerol 3-phosphate. Second, the mitochondrial outer membrane enzyme glycerol-3-phosphate acyltransferase esterifies an acyl-group to the sn-1 position of sn-glycerol 3-phosphate to form 1-acyl-sn-glycerol 3-phosphate (lysophosphatidic acid or LPA). The next three steps are localized to the endoplasmic reticulum membrane. The enzyme 1-acyl-sn-glycerol-3-phosphate acyltransferase converts LPA into phosphatidic acid (1,2-diacyl-sn-glycerol 3-phosphate) by esterifying an acyl-group to the sn-2 position of the glycerol backbone. Next, magnesium-dependent phosphatidate phosphatase catalyzes the conversion of phosphatidic acid into diacylglycerol. Last, the enzyme diacylglycerol O-acyltransferase synthesizes triacylglycerol from diacylglycerol and a fatty acyl-CoA.

## Reactions and transport
1. NADH + Dihydroxyacetone phosphate + Hydrogen Ion => NAD + Glycerol 3-phosphate; enzyme: Glycerol-3-phosphate dehydrogenase [NAD(+)], cytoplasmic (GPD1)
2. Docosanoyl-CoA + Glycerol 3-phosphate => Coenzyme A + LPA(22:0/0:0); enzyme: Dihydroxyacetone phosphate acyltransferase (GNPAT)
3. Transport: LPA(22:0/0:0) [Mitochondrial Outer Membrane] => LPA(22:0/0:0) [Endoplasmic Reticulum Membrane]
4. Pentadecanoyl-CoA + LPA(22:0/0:0) => Coenzyme A + PA(22:0/15:0); enzyme: 1-acyl-sn-glycerol-3-phosphate acyltransferase alpha (AGPAT1)
5. Water + PA(22:0/15:0) => DG(22:0/15:0/0:0) + Phosphate; enzyme: Lipin 1 (LPIN1)
6. DG(22:0/15:0/0:0) + Anteisopentacosanoyl-CoA => Coenzyme A + TG(22:0/15:0/a-25:0); enzyme: Diacylglycerol O-acyltransferase 1 (DGAT1)

## Linked pathways
Glycolysis via Dihydroxyacetone phosphate

## Proteins
Glycerol-3-phosphate dehydrogenase [NAD(+)], cytoplasmic (GPD1, Q5EA88); Dihydroxyacetone phosphate acyltransferase (GNPAT, A4IF87); Lipin 1 (LPIN1, E1BPE8); Diacylglycerol O-acyltransferase 1 (DGAT1, Q8MK44); 1-acyl-sn-glycerol-3-phosphate acyltransferase alpha (AGPAT1, Q95JH2)

## Metabolites
Anteisopentacosanoyl-CoA; Coenzyme A; DG(22:0/15:0/0:0); Dihydroxyacetone phosphate; Docosanoyl-CoA; Glycerol 3-phosphate; Hydrogen Ion; LPA(22:0/0:0); NAD; NADH; PA(22:0/15:0); Pentadecanoyl-CoA; Phosphate; TG(22:0/15:0/a-25:0); Water

Pathway: De Novo Triacylglycerol Biosynthesis TG(22:0/15:0/a-25:0) (SMP0109815, PW110858)